modelPtHT (jdtibochab/sensitivityAnalysis): Fatty acid biosynthesis (part 1 of 4)
Organism: Phaeodactylum tricornutum CCAP 1055/1
439 reactions and 26 genes.

1. Acetyl-CoA-carboxylase, EC 6.4.1.2
   ATP + Acetyl-CoA + Bicarbonate <-> H+ + Phosphate + ADP + Malonyl CoA  (chloroplast)
   Genes: ACC1 [Phatr3_EG01955]

2. Malonyl-CoA:[acyl-carrier-protein] S-malonyltransferase, EC 2.3.1.-, 2.3.1.0, 2.3.1.39
   Acyl carrier protein + Malonyl CoA <-> CoA + Malonyl-[acyl-carrier protein]  (chloroplast)
   Genes: FABD [PHATRDRAFT_37652]

3. 3-oxoacyl-[acyl-carrier-protein] synthase ((11Z)-n-C18:1), EC 2.3.1.179
   H+ + Malonyl-[acyl-carrier protein] + Cis-hexadec-9-enoyl-[acyl-carrier protein] (n-C16:1) -> Acyl carrier protein + CO2 + 3-oxo-cis-vacc-11-enoyl-[acyl-carrier protein]  (chloroplast)
   Genes: FABFa [PHATRDRAFT_37367] or FABB [PHATRDRAFT_52648]

4. 3-oxoacyl-[acyl-carrier-protein] reductase (n-C18 1), EC 1.1.1.100
   H+ + NADPH + 3-oxo-cis-vacc-11-enoyl-[acyl-carrier protein] -> NADP+ + (R)-3-hydroxy-cis-vacc-11-enoyl-[acyl-carrier protein]  (chloroplast)
   Genes: FABG [PHATRDRAFT_13073]

5. 3-hydroxyacyl-[acyl-carrier-protein] dehydratase ((11Z)-n-C18:1), EC 4.2.1.61
   (R)-3-hydroxy-cis-vacc-11-enoyl-[acyl-carrier protein] -> H2O + Trans-3-cis-11-Vacceoyl-[acyl-carrier-protein]  (chloroplast)
   Genes: PHATRDRAFT_draft1143 or FABZ_2 [PHATRDRAFT_55157]

6. Enoyl-[acyl-carrier-protein] reductase (NADH) ((11Z)-n-C18:1)
   H+ + NADH + Trans-3-cis-11-Vacceoyl-[acyl-carrier-protein] -> NAD+ + Cis-octadec-11-enoyl-[acyl-carrier protein] (n-C18:1)  (chloroplast)
   Genes: FABI [PHATRDRAFT_10068]

7. Oleoyl-[acyl-carrier-protein] hydrolase ((11Z)-n-C18:1), EC 3.1.2.14
   H2O + Cis-octadec-11-enoyl-[acyl-carrier protein] (n-C18:1) -> H+ + Acyl carrier protein + Octadecenoate (n-C18:1)  (chloroplast)
   Genes: PHATRDRAFT_10454

8. Beta-ketoacyl-acyl-carrier-protein synthase III, EC 2.3.1.-, 2.3.1.179, 2.3.1.180
   Acyl carrier protein + Acetyl-CoA -> CoA + Acetyl-ACP  (chloroplast)
   Genes: FABD [PHATRDRAFT_37652]

9. 3-oxoacyl-[acyl-carrier-protein] synthase (n-C4 0)
   H+ + Malonyl-[acyl-carrier protein] + Acetyl-ACP -> Acyl carrier protein + CO2 + Acetoacetyl-ACP  (chloroplast)
   Genes: FABFa [PHATRDRAFT_37367] or FABB [PHATRDRAFT_52648]

10. 3-oxoacyl-[acyl-carrier-protein] reductase (n-C4:0), EC 1.1.1.100, 2.3.1.-, 2.3.1.85
   H+ + NADPH + Acetoacetyl-ACP <-> NADP+ + (R)-3-Hydroxybutanoyl-[acyl-carrier protein]  (chloroplast)
   Genes: FABG [PHATRDRAFT_13073]

11. 3-hydroxyacyl-[acyl-carrier-protein] dehydratase (n-C4:0), EC 2.3.1.-, 2.3.1.85, 2.3.1.86
   (R)-3-Hydroxybutanoyl-[acyl-carrier protein] <-> H2O + But-2-enoyl-[acyl-carrier protein]  (chloroplast)
   Genes: PHATRDRAFT_draft1143 or FABZ_2 [PHATRDRAFT_55157]

12. Enoyl-[acyl-carrier-protein] reductase (NADH) (n-C4:0), EC 2.3.1.-
   H+ + NADH + But-2-enoyl-[acyl-carrier protein] -> NAD+ + Butyryl-ACP (n-C4:0ACP)  (chloroplast)
   Genes: FABI [PHATRDRAFT_10068]

13. 3-oxoacyl-[acyl-carrier-protein] synthase (n-C6:0), EC 2.3.1.86
   H+ + Malonyl-[acyl-carrier protein] + Butyryl-ACP (n-C4:0ACP) -> Acyl carrier protein + CO2 + 3-Oxohexanoyl-[acyl-carrier protein]  (chloroplast)
   Genes: FABFa [PHATRDRAFT_37367] or FABB [PHATRDRAFT_52648]

14. 3-oxoacyl-[acyl-carrier-protein] reductase (n-C6:0), EC 1.1.1.100, 2.3.1.-, 2.3.1.85
   H+ + NADPH + 3-Oxohexanoyl-[acyl-carrier protein] <-> NADP+ + (R)-3-Hydroxyhexanoyl-[acyl-carrier protein]  (chloroplast)
   Genes: FABG [PHATRDRAFT_13073]

15. 3-hydroxyacyl-[acyl-carrier-protein] dehydratase (n-C6:0), EC 2.3.1.-, 2.3.1.85, 2.3.1.86
   (R)-3-Hydroxyhexanoyl-[acyl-carrier protein] <-> H2O + Trans-Hex-2-enoyl-[acyl-carrier protein]  (chloroplast)
   Genes: PHATRDRAFT_draft1143 or FABZ_2 [PHATRDRAFT_55157]

16. Enoyl-[acyl-carrier-protein] reductase (NADH) (n-C6:0), EC 2.3.1.-
   H+ + NADH + Trans-Hex-2-enoyl-[acyl-carrier protein] -> NAD+ + Hexanoyl-ACP (n-C6:0ACP)  (chloroplast)
   Genes: FABI [PHATRDRAFT_10068]

17. 3-oxoacyl-[acyl-carrier-protein] synthase (n-C8:0), EC 2.3.1.86
   H+ + Malonyl-[acyl-carrier protein] + Hexanoyl-ACP (n-C6:0ACP) -> Acyl carrier protein + CO2 + 3-Oxooctanoyl-[acyl-carrier protein]  (chloroplast)
   Genes: FABFa [PHATRDRAFT_37367] or FABB [PHATRDRAFT_52648]

18. 3-oxoacyl-[acyl-carrier-protein] reductase (n-C8:0), EC 1.1.1.100, 2.3.1.-, 2.3.1.85
   H+ + NADPH + 3-Oxooctanoyl-[acyl-carrier protein] <-> NADP+ + (R)-3-Hydroxyoctanoyl-[acyl-carrier protein]  (chloroplast)
   Genes: FABG [PHATRDRAFT_13073]

19. 3-hydroxyacyl-[acyl-carrier-protein] dehydratase (n-C8:0), EC 2.3.1.-, 2.3.1.85, 2.3.1.86
   (R)-3-Hydroxyoctanoyl-[acyl-carrier protein] <-> H2O + Trans-Oct-2-enoyl-[acyl-carrier protein]  (chloroplast)
   Genes: PHATRDRAFT_draft1143 or FABZ_2 [PHATRDRAFT_55157]

20. Enoyl-[acyl-carrier-protein] reductase (NADH) (n-C8:0), EC 2.3.1.-
   H+ + NADH + Trans-Oct-2-enoyl-[acyl-carrier protein] -> NAD+ + Octanoyl-ACP (n-C8:0ACP)  (chloroplast)
   Genes: FABI [PHATRDRAFT_10068]

21. 3-oxoacyl-[acyl-carrier-protein] synthase (n-C10:0), EC 2.3.1.86
   H+ + Malonyl-[acyl-carrier protein] + Octanoyl-ACP (n-C8:0ACP) -> Acyl carrier protein + CO2 + 3-Oxodecanoyl-[acyl-carrier protein]  (chloroplast)
   Genes: FABFa [PHATRDRAFT_37367] or FABB [PHATRDRAFT_52648]

22. 3-oxoacyl-[acyl-carrier-protein] reductase (n-C10:0), EC 1.1.1.100, 2.3.1.-, 2.3.1.85
   H+ + NADPH + 3-Oxodecanoyl-[acyl-carrier protein] <-> NADP+ + (R)-3-Hydroxydecanoyl-[acyl-carrier protein]  (chloroplast)
   Genes: FABG [PHATRDRAFT_13073]

23. 3-hydroxyacyl-[acyl-carrier-protein] dehydratase (n-C10:0), EC 2.3.1.-, 2.3.1.85, 2.3.1.86
   (R)-3-Hydroxydecanoyl-[acyl-carrier protein] <-> H2O + Trans-Dec-2-enoyl-[acyl-carrier protein]  (chloroplast)
   Genes: PHATRDRAFT_draft1143 or FABZ_2 [PHATRDRAFT_55157]

24. Enoyl-[acyl-carrier-protein] reductase (NADH) (n-C10:0), EC 2.3.1.-
   H+ + NADH + Trans-Dec-2-enoyl-[acyl-carrier protein] -> NAD+ + Decanoyl-ACP (n-C10:0ACP)  (chloroplast)
   Genes: FABI [PHATRDRAFT_10068]

25. 3-oxoacyl-[acyl-carrier-protein] synthase (n-C12:0), EC 2.3.1.86
   H+ + Malonyl-[acyl-carrier protein] + Decanoyl-ACP (n-C10:0ACP) -> Acyl carrier protein + CO2 + 3-Oxododecanoyl-[acyl-carrier protein]  (chloroplast)
   Genes: FABFa [PHATRDRAFT_37367] or FABB [PHATRDRAFT_52648]

26. 3-oxoacyl-[acyl-carrier-protein] reductase (n-C12:0), EC 1.1.1.100, 2.3.1.-, 2.3.1.85
   H+ + NADPH + 3-Oxododecanoyl-[acyl-carrier protein] <-> NADP+ + (R)-3-Hydroxydodecanoyl-[acyl-carrier protein]  (chloroplast)
   Genes: FABG [PHATRDRAFT_13073]

27. 3-hydroxyacyl-[acyl-carrier-protein] dehydratase (n-C12:0), EC 2.3.1.-, 2.3.1.85, 2.3.1.86
   (R)-3-Hydroxydodecanoyl-[acyl-carrier protein] <-> H2O + Trans-Dodec-2-enoyl-[acyl-carrier protein]  (chloroplast)
   Genes: PHATRDRAFT_draft1143 or FABZ_2 [PHATRDRAFT_55157]

28. Enoyl-[acyl-carrier-protein] reductase (NADH) (n-C12:0), EC 2.3.1.-
   H+ + NADH + Trans-Dodec-2-enoyl-[acyl-carrier protein] -> NAD+ + Dodecanoyl-ACP (n-C12:0ACP)  (chloroplast)
   Genes: FABI [PHATRDRAFT_10068]

29. 3-oxoacyl-[acyl-carrier-protein] synthase (n-C14:0), EC 2.3.1.86
   H+ + Malonyl-[acyl-carrier protein] + Dodecanoyl-ACP (n-C12:0ACP) -> Acyl carrier protein + CO2 + 3-Oxotetradecanoyl-[acyl-carrier protein]  (chloroplast)
   Genes: FABFa [PHATRDRAFT_37367] or FABB [PHATRDRAFT_52648]

30. 3-oxoacyl-[acyl-carrier-protein] reductase (n-C14:0), EC 1.1.1.100, 2.3.1.-, 2.3.1.85
   H+ + NADPH + 3-Oxotetradecanoyl-[acyl-carrier protein] -> NADP+ + (R)-3-Hydroxytetradecanoyl-[acyl-carrier protein]  (chloroplast)
   Genes: FABG [PHATRDRAFT_13073]

31. 3-hydroxyacyl-[acyl-carrier-protein] dehydratase (n-C14:0), EC 2.3.1.-, 2.3.1.85, 2.3.1.86
   (R)-3-Hydroxytetradecanoyl-[acyl-carrier protein] <-> H2O + Trans-Tetradec-2-enoyl-[acyl-carrier protein]  (chloroplast)
   Genes: PHATRDRAFT_draft1143 or FABZ_2 [PHATRDRAFT_55157]

32. Enoyl-[acyl-carrier-protein] reductase (NADH) (n-C14:0), EC 2.3.1.-
   H+ + NADH + Trans-Tetradec-2-enoyl-[acyl-carrier protein] -> NAD+ + Myristoyl-ACP (n-C14:0ACP)  (chloroplast)
   Genes: FABI [PHATRDRAFT_10068]

33. 3-oxoacyl-[acyl-carrier-protein] synthase (n-C16:0), EC 2.3.1.86
   H+ + Malonyl-[acyl-carrier protein] + Myristoyl-ACP (n-C14:0ACP) -> Acyl carrier protein + CO2 + 3-Oxohexadecanoyl-[acyl-carrier protein]  (chloroplast)
   Genes: FABFa [PHATRDRAFT_37367] or FABB [PHATRDRAFT_52648]

34. 3-oxoacyl-[acyl-carrier-protein] reductase (n-C16:0), EC 1.1.1.100, 2.3.1.-, 2.3.1.85
   H+ + NADPH + 3-Oxohexadecanoyl-[acyl-carrier protein] <-> NADP+ + R-3-hydroxypalmitoyl-[acyl-carrier protein]  (chloroplast)
   Genes: FABG [PHATRDRAFT_13073]

35. 3-hydroxyacyl-[acyl-carrier-protein] dehydratase (n-C16:0), EC 2.3.1.-, 2.3.1.85, 2.3.1.86
   R-3-hydroxypalmitoyl-[acyl-carrier protein] <-> H2O + Trans-Hexadec-2-enoyl-[acyl-carrier protein]  (chloroplast)
   Genes: PHATRDRAFT_draft1143 or FABZ_2 [PHATRDRAFT_55157]

36. Enoyl-[acyl-carrier-protein] reductase (NADH) (n-C16:0), EC 1.3.1.9
   H+ + NADH + Trans-Hexadec-2-enoyl-[acyl-carrier protein] -> NAD+ + Palmitoyl-ACP (n-C16:0ACP)  (chloroplast)
   Genes: FABI [PHATRDRAFT_10068]

37. 3-oxoacyl-[acyl-carrier-protein] synthase (n-C18:0), EC 2.3.1.41
   H+ + Malonyl-[acyl-carrier protein] + Palmitoyl-ACP (n-C16:0ACP) -> Acyl carrier protein + CO2 + 3-Oxooctadecanoyl-[acyl-carrier protein]  (chloroplast)
   Genes: FABFa [PHATRDRAFT_37367] or FABB [PHATRDRAFT_52648]

38. 3-oxoacyl-[acyl-carrier-protein] reductase (n-C18:0), EC 1.1.1.100
   H+ + NADPH + 3-Oxooctadecanoyl-[acyl-carrier protein] -> NADP+ + (R)-3-Hydroxyoctadecanoyl-[acyl-carrier protein]  (chloroplast)
   Genes: FABG [PHATRDRAFT_13073]

39. 3-hydroxyacyl-[acyl-carrier-protein] dehydratase (n-C18:0), EC 2.3.1.-, 4.2.1.-, 4.2.1.61
   (R)-3-Hydroxyoctadecanoyl-[acyl-carrier protein] -> H2O + Trans-octadec-2-enoyl-[acyl-carrier protein]  (chloroplast)
   Genes: PHATRDRAFT_draft1143 or FABZ_2 [PHATRDRAFT_55157]

40. Enoyl-[acyl-carrier-protein] reductase (NADH) (n-C18:0), EC 1.3.1.9
   H+ + NADH + Trans-octadec-2-enoyl-[acyl-carrier protein] -> NAD+ + Octadecanoyl-ACP (n-C18:0ACP)  (chloroplast)
   Genes: FABI [PHATRDRAFT_10068]

41. Fatty-acyl-ACP hydrolase (n-C18:0), EC 3.1.2.14
   H2O + Octadecanoyl-ACP (n-C18:0ACP) -> H+ + Acyl carrier protein + Octadecanoate (n-C18:0)  (chloroplast)
   Genes: PHATRDRAFT_10454

42. Octadecanoyl-(acyl-carrier protein) delta 9 desaturase
   2 H+ + O2 + 2 Reduced ferredoxin + Octadecanoyl-ACP (n-C18:0ACP) -> 2 H2O + 2 Oxidized ferredoxin + Cis-octadec-11-enoyl-[acyl-carrier protein] (n-C18:1)  (chloroplast)
   Genes: PHATRDRAFT_9316

43. Fatty-acyl-ACP hydrolase (n-C16:0), EC 3.1.2.14
   H2O + Palmitoyl-ACP (n-C16:0ACP) -> H+ + Acyl carrier protein + Hexadecanoate (n-C16:0)  (chloroplast)
   Genes: PHATRDRAFT_10454

44. Hexadecanoyl-(acyl-carrier protein) delta 9 desaturase
   2 H+ + O2 + 2 Reduced ferredoxin + Palmitoyl-ACP (n-C16:0ACP) -> 2 H2O + 2 Oxidized ferredoxin + Cis-hexadec-9-enoyl-[acyl-carrier protein] (n-C16:1)  (chloroplast)
   Genes: PHATRDRAFT_9316

45. Fatty-acyl-ACP hydrolase ((9Z)-n-C16:1), EC 3.1.2.14
   H2O + Cis-hexadec-9-enoyl-[acyl-carrier protein] (n-C16:1) -> H+ + Acyl carrier protein + Hexadecenoate (n-C16:1)  (chloroplast)
   Genes: PHATRDRAFT_10454

46. Fatty-acyl-ACP hydrolase (n-C14:0), EC 3.1.2.14
   H2O + Myristoyl-ACP (n-C14:0ACP) -> H+ + Acyl carrier protein + Tetradecanoate (n-C14:0)  (chloroplast)
   Genes: PHATRDRAFT_10454

47. Acetyl-CoA carboxylase, EC 6.4.1.2
   ATP + Acetyl-CoA + Bicarbonate <-> H+ + Phosphate + ADP + Malonyl CoA  (cytosol)
   Genes: ACC2 [PHATRDRAFT_55209]

48. Very-long-chain 3-oxoacyl-CoA synthase (20:0 forming)
   H+ + Octadecanoyl-coa + Malonyl CoA -> CoA + CO2 + 3-oxo-eicosanoyl-CoA  (cytosol)
   Genes: KAS1 [PHATRDRAFT_26714]

49. Very-long-chain 3-oxoacyl-CoA reductase (20:0 forming)
   H+ + NADPH + 3-oxo-eicosanoyl-CoA -> NADP+ + 3-hydroxyeicosanoyl-CoA  (cytosol)
   Genes: PHATRDRAFT_25360

50. Very-long-chain (3R)-3-hydroxyacyl-CoA dehydratase (20:0 forming)
   3-hydroxyeicosanoyl-CoA -> H2O + (2E)-eicosenoyl-CoA  (cytosol)
   Genes: PHATRDRAFT_44831

51. Very-long-chain enoyl-CoA reductase (20:0 forming)
   H+ + NADPH + (2E)-eicosenoyl-CoA -> NADP+ + Arachidyl coenzyme A  (cytosol)
   Genes: PHATRDRAFT_28009

52. Very-long-chain 3-oxoacyl-CoA synthase (22:0 forming)
   H+ + Malonyl CoA + Arachidyl coenzyme A -> CoA + CO2 + 3-oxo-docosanoyl-CoA  (cytosol)
   Genes: KAS1 [PHATRDRAFT_26714]

53. Very-long-chain 3-oxoacyl-CoA reductase (22:0 forming)
   H+ + NADPH + 3-oxo-docosanoyl-CoA -> NADP+ + 3-hydroxydocosanoyl-CoA  (cytosol)
   Genes: PHATRDRAFT_25360

54. Very-long-chain (3R)-3-hydroxyacyl-CoA dehydratase (22:0 forming)
   3-hydroxydocosanoyl-CoA -> H2O + (2E)-docosenoyl-CoA  (cytosol)
   Genes: PHATRDRAFT_44831

55. Very-long-chain enoyl-CoA reductase (22:0 forming)
   H+ + NADPH + (2E)-docosenoyl-CoA -> NADP+ + Docosanoyl-CoA  (cytosol)
   Genes: PHATRDRAFT_28009

56. Very-long-chain 3-oxoacyl-CoA synthase (24:0 forming)
   H+ + Malonyl CoA + Docosanoyl-CoA -> CoA + CO2 + 3-oxo-tetracosanoyl-CoA  (cytosol)
   Genes: KAS1 [PHATRDRAFT_26714]

57. Very-long-chain 3-oxoacyl-CoA reductase (24:0 forming)
   H+ + NADPH + 3-oxo-tetracosanoyl-CoA -> NADP+ + 3-hydroxytetracosanoyl-CoA  (cytosol)
   Genes: PHATRDRAFT_25360

58. Very-long-chain (3R)-3-hydroxyacyl-CoA dehydratase (24:0 forming)
   3-hydroxytetracosanoyl-CoA -> H2O + (2E)-tetracosenoyl-CoA  (cytosol)
   Genes: PHATRDRAFT_44831

59. Very-long-chain enoyl-CoA reductase (24:0 forming)
   H+ + NADPH + (2E)-tetracosenoyl-CoA -> NADP+ + Lignocericyl coenzyme A  (cytosol)
   Genes: PHATRDRAFT_28009

60. Long-chain acyl-CoA synthetase (16:2(9Z,12Z))
   ATP + CoA + (9Z,12Z)-hexadecadienoate -> Diphosphate + AMP + (9Z,12Z)-hexadecadienyl-CoA  (cytosol)
   Genes: PHATRDRAFT_12420 or ACS4 [PHATRDRAFT_45510]

61. Long-chain acyl-CoA synthetase (16:3(6Z,9Z,12Z))
   ATP + CoA + (6Z,9Z,12Z)-hexadecatrienoate (C16:3) -> Diphosphate + AMP + (6Z,9Z,12Z)-hexadecatrienoyl-CoA (C16:3)  (cytosol)
   Genes: PHATRDRAFT_12420 or ACS4 [PHATRDRAFT_45510]

62. Fatty-acid--CoA ligase
   ATP + CoA + Arachidic acid -> Diphosphate + AMP + Arachidyl coenzyme A  (cytosol)
   Genes: PHATRDRAFT_12420 or ACS4 [PHATRDRAFT_45510]

63. very long-chain acyl-CoA synthetase (22:0)
   ATP + CoA + Docosanoate (C22:0) -> Diphosphate + AMP + Docosanoyl-CoA  (cytosol)
   Genes: PHATRDRAFT_12420 or ACS4 [PHATRDRAFT_45510]

64. Fatty-acid--CoA ligase
   ATP + CoA + Lignoceric acid -> Diphosphate + AMP + Lignocericyl coenzyme A  (cytosol)
   Genes: PHATRDRAFT_12420 or ACS4 [PHATRDRAFT_45510]

65. Phospholipase A2 (14:0/20:5(5Z,8Z,11Z,14Z,17Z)) (phosphatidylcholine)
   H2O + Phosphatidylcholine(14:0/20:5(5Z,8Z,11Z,14Z,17Z)) -> H+ + Timnodonic acid C20:5, n-3 + 1-14:0-2-lysophosphatidylcholine  (cytosol)
   Genes: PHATRDRAFT_45518 or PHATRDRAFT_46570 or PHATRDRAFT_49142 or PHATRDRAFT_54974

66. Fatty-acid--CoA ligase
   ATP + CoA + Timnodonic acid C20:5, n-3 -> Diphosphate + AMP + Timnodonyl coenzyme A  (cytosol)
   Genes: PHATRDRAFT_12420 or ACS4 [PHATRDRAFT_45510]

67. Phospholipase A2 (16:0/20:5(5Z,8Z,11Z,14Z,17Z)) (phosphatidylcholine)
   H2O + Phosphatidylcholine(16:0/20:5(5Z,8Z,11Z,14Z,17Z)) -> H+ + Timnodonic acid C20:5, n-3 + 1-16:0-2-lysophosphatidylcholine  (cytosol)
   Genes: PHATRDRAFT_45518 or PHATRDRAFT_46570 or PHATRDRAFT_49142 or PHATRDRAFT_54974

68. Phospholipase A2 (16:1(9Z)/20:5(5Z,8Z,11Z,14Z,17Z)) (phosphatidylcholine)
   H2O + Phosphatidylcholine(16:1(9Z)/20:5(5Z,8Z,11Z,14Z,17Z)) -> H+ + Timnodonic acid C20:5, n-3 + 1-16:1(9Z)-2-lysophosphatidylcholine  (cytosol)
   Genes: PHATRDRAFT_45518 or PHATRDRAFT_46570 or PHATRDRAFT_49142 or PHATRDRAFT_54974

69. Phospholipase A2 (18:0/20:5(5Z,8Z,11Z,14Z,17Z)) (phosphatidylcholine)
   H2O + Phosphatidylcholine(18:0/20:5(5Z,8Z,11Z,14Z,17Z)) -> H+ + Timnodonic acid C20:5, n-3 + 1-18:0-2-lysophosphatidylcholine  (cytosol)
   Genes: PHATRDRAFT_45518 or PHATRDRAFT_46570 or PHATRDRAFT_49142 or PHATRDRAFT_54974

70. Phospholipase A2 (18:1(9Z)/20:5(5Z,8Z,11Z,14Z,17Z)) (phosphatidylcholine)
   H2O + Phosphatidylcholine(18:1(9Z)/20:5(5Z,8Z,11Z,14Z,17Z)) -> H+ + Timnodonic acid C20:5, n-3 + 1-18:1(9Z)-2-lysophosphatidylcholine  (cytosol)
   Genes: PHATRDRAFT_45518 or PHATRDRAFT_46570 or PHATRDRAFT_49142 or PHATRDRAFT_54974

71. Phospholipase A2 (20:5(5Z,8Z,11Z,14Z,17Z)/20:5(5Z,8Z,11Z,14Z,17Z)) (phosphatidylcholine)
   H2O + Phosphatidylcholine(20:5(5Z,8Z,11Z,14Z,17Z)/20:5(5Z,8Z,11Z,14Z,17Z)) -> H+ + Timnodonic acid C20:5, n-3 + 1-20:5(5Z,8Z,11Z,14Z,17Z)-2-lysophosphatidylcholine  (cytosol)
   Genes: PHATRDRAFT_45518 or PHATRDRAFT_46570 or PHATRDRAFT_49142 or PHATRDRAFT_54974

72. Phospholipase A2 (22:6(4Z,7Z,10Z,13Z,16Z,19Z)/20:5(5Z,8Z,11Z,14Z,17Z)) (phosphatidylcholine)
   H2O + Phosphatidylcholine(22:6(4Z,7Z,10Z,13Z,16Z,19Z)/20:5(5Z,8Z,11Z,14Z,17Z)) -> H+ + Timnodonic acid C20:5, n-3 + 1-22:6(4Z,7Z,10Z,13Z,16Z,19Z)-2-lysophosphatidylcholine  (cytosol)
   Genes: PHATRDRAFT_45518 or PHATRDRAFT_46570 or PHATRDRAFT_49142 or PHATRDRAFT_54974

73. Phospholipase A2 (18:2(9Z,12Z)/20:5(5Z,8Z,11Z,14Z,17Z)) (phosphatidylcholine)
   H2O + Phosphatidylcholine(18:2(9Z,12Z)/20:5(5Z,8Z,11Z,14Z,17Z)) -> H+ + Timnodonic acid C20:5, n-3 + 1-18:2(9Z,12Z)-2-lysophosphatidylcholine  (cytosol)
   Genes: PHATRDRAFT_45518 or PHATRDRAFT_46570 or PHATRDRAFT_49142 or PHATRDRAFT_54974

74. Phospholipase D (14:0/14:0) (phosphatidylcholine)
   H2O + Phosphatidylcholine(14:0/14:0) -> H+ + 1,2-ditetradecanoyl-sn-glycerol 3-phosphate + Choline  (cytosol)
   Genes: PHATRDRAFT_12431 or PHATRDRAFT_46400

75. Phospholipase D (14:0/16:0) (phosphatidylcholine)
   H2O + Phosphatidylcholine(14:0/16:0) -> H+ + 1-tetradecanoyl-2-hexadecanoyl-sn-glycerol-3-phosphate + Choline  (cytosol)
   Genes: PHATRDRAFT_12431 or PHATRDRAFT_46400

76. Phospholipase D (14:0/16:1(9Z)) (phosphatidylcholine)
   H2O + Phosphatidylcholine(14:0/16:1(9Z)) -> H+ + 1-tetradecanoyl-2-9-hexadecenoyl-sn-glycerol-3-phosphate + Choline  (cytosol)
   Genes: PHATRDRAFT_12431 or PHATRDRAFT_46400

77. Phospholipase D (14:0/18:0) (phosphatidylcholine)
   H2O + Phosphatidylcholine(14:0/18:0) -> H+ + 1-tetradecanoyl-2-octadecanoyl-sn-glycerol-3-phosphate + Choline  (cytosol)
   Genes: PHATRDRAFT_12431 or PHATRDRAFT_46400

78. Phospholipase D (14:0/18:1(9Z)) (phosphatidylcholine)
   H2O + Phosphatidylcholine(14:0/18:1(9Z)) -> H+ + 1-tetradecanoyl-2-9-octadecenoyl-sn-glycerol-3-phosphate + Choline  (cytosol)
   Genes: PHATRDRAFT_12431 or PHATRDRAFT_46400

79. Phospholipase D (14:0/20:5(5Z,8Z,11Z,14Z,17Z)) (phosphatidylcholine)
   H2O + Phosphatidylcholine(14:0/20:5(5Z,8Z,11Z,14Z,17Z)) -> H+ + 1-tetradecanoyl-2-5,8,11,14,17-eicosapentaenoyl-sn-glycerol-3-phosphate + Choline  (cytosol)
   Genes: PHATRDRAFT_12431 or PHATRDRAFT_46400

80. Phospholipase D (14:0/22:6(4Z,7Z,10Z,13Z,16Z,19Z)) (phosphatidylcholine)
   H2O + Phosphatidylcholine(14:0/22:6(4Z,7Z,10Z,13Z,16Z,19Z)) -> H+ + 1-tetradecanoyl-2-4,7,10,13,16,19-docosahexaenoyl-sn-glycerol-3-phosphate + Choline  (cytosol)
   Genes: PHATRDRAFT_12431 or PHATRDRAFT_46400

81. Phospholipase D (16:0/14:0) (phosphatidylcholine)
   H2O + Phosphatidylcholine(16:0/14:0) -> H+ + 1-hexadecanoyl-2-tetradecanoyl-sn-glycerol-3-phosphate + Choline  (cytosol)
   Genes: PHATRDRAFT_12431 or PHATRDRAFT_46400

82. Phospholipase D (16:0/16:0) (phosphatidylcholine)
   H2O + Phosphatidylcholine(16:0/16:0) -> H+ + 1,2-dihexadecanoyl-sn-glycerol 3-phosphate + Choline  (cytosol)
   Genes: PHATRDRAFT_12431 or PHATRDRAFT_46400

83. Phospholipase D (16:0/16:1(9Z)) (phosphatidylcholine)
   H2O + Phosphatidylcholine(16:0/16:1(9Z)) -> H+ + 1-hexadecanoyl-2-9-hexadecenoyl-sn-glycerol-3-phosphate + Choline  (cytosol)
   Genes: PHATRDRAFT_12431 or PHATRDRAFT_46400

84. Phospholipase D (16:0/18:0) (phosphatidylcholine)
   H2O + Phosphatidylcholine(16:0/18:0) -> H+ + 1-hexadecanoyl-2-octadecanoyl-sn-glycerol-3-phosphate + Choline  (cytosol)
   Genes: PHATRDRAFT_12431 or PHATRDRAFT_46400

85. Phospholipase D (16:0/18:1(9Z)) (phosphatidylcholine)
   H2O + Phosphatidylcholine(16:0/18:1(9Z)) -> H+ + 1-hexadecanoyl,2-(9Z)-octadecenoyl-sn-glycerol 3-phosphate + Choline  (cytosol)
   Genes: PHATRDRAFT_12431 or PHATRDRAFT_46400

86. Phospholipase D (16:0/20:5(5Z,8Z,11Z,14Z,17Z)) (phosphatidylcholine)
   H2O + Phosphatidylcholine(16:0/20:5(5Z,8Z,11Z,14Z,17Z)) -> H+ + 1-hexadecanoyl-2-5,8,11,14,17-eicosapentaenoyl-sn-glycerol-3-phosphate + Choline  (cytosol)
   Genes: PHATRDRAFT_12431 or PHATRDRAFT_46400

87. Phospholipase D (16:0/22:6(4Z,7Z,10Z,13Z,16Z,19Z)) (phosphatidylcholine)
   H2O + Phosphatidylcholine(16:0/22:6(4Z,7Z,10Z,13Z,16Z,19Z)) -> H+ + 1-hexadecanoyl-2-4,7,10,13,16,19-docosahexaenoyl-sn-glycerol-3-phosphate + Choline  (cytosol)
   Genes: PHATRDRAFT_12431 or PHATRDRAFT_46400

88. Phospholipase D (16:1(9Z)/14:0) (phosphatidylcholine)
   H2O + Phosphatidylcholine(16:1(9Z)/14:0) -> H+ + 1-9-hexadecenoyl-2-tetradecanoyl-sn-glycerol-3-phosphate + Choline  (cytosol)
   Genes: PHATRDRAFT_12431 or PHATRDRAFT_46400

89. Phospholipase D (16:1(9Z)/16:0) (phosphatidylcholine)
   H2O + Phosphatidylcholine(16:1(9Z)/16:0) -> H+ + 1-9-Hexadecenoyl-2-Hexadecanoyl-sn-glycerol-3-phosphate + Choline  (cytosol)
   Genes: PHATRDRAFT_12431 or PHATRDRAFT_46400

90. Phospholipase D (16:1(9Z)/16:1(9Z)) (phosphatidylcholine)
   H2O + Phosphatidylcholine(16:1(9Z)/16:1(9Z)) -> H+ + 1,2-dihexadec-9-enoyl-sn-glycerol 3-phosphate + Choline  (cytosol)
   Genes: PHATRDRAFT_12431 or PHATRDRAFT_46400

91. Phospholipase D (16:1(9Z)/18:0) (phosphatidylcholine)
   H2O + Phosphatidylcholine(16:1(9Z)/18:0) -> H+ + 1-9-hexadecenoyl-2-octadecanoyl-sn-glycerol-3-phosphate + Choline  (cytosol)
   Genes: PHATRDRAFT_12431 or PHATRDRAFT_46400

92. Phospholipase D (16:1(9Z)/18:1(9Z)) (phosphatidylcholine)
   H2O + Phosphatidylcholine(16:1(9Z)/18:1(9Z)) -> H+ + 1-9-hexadecenoyl-2-9-octadecenoyl-sn-glycerol-3-phosphate + Choline  (cytosol)
   Genes: PHATRDRAFT_12431 or PHATRDRAFT_46400

93. Phospholipase D (16:1(9Z)/20:5(5Z,8Z,11Z,14Z,17Z)) (phosphatidylcholine)
   H2O + Phosphatidylcholine(16:1(9Z)/20:5(5Z,8Z,11Z,14Z,17Z)) -> H+ + 1-9-hexadecenoyl-2-5,8,11,14,17-eicosapentaenoyl-sn-glycerol-3-phosphate + Choline  (cytosol)
   Genes: PHATRDRAFT_12431 or PHATRDRAFT_46400

94. Phospholipase D (16:1(9Z)/22:6(4Z,7Z,10Z,13Z,16Z,19Z)) (phosphatidylcholine)
   H2O + Phosphatidylcholine(16:1(9Z)/22:6(4Z,7Z,10Z,13Z,16Z,19Z)) -> H+ + 1-9-hexadecenoyl-2-4,7,10,13,16,19-docosahexaenoyl-sn-glycerol-3-phosphate + Choline  (cytosol)
   Genes: PHATRDRAFT_12431 or PHATRDRAFT_46400

95. Phospholipase D (18:0/14:0) (phosphatidylcholine)
   H2O + Phosphatidylcholine(18:0/14:0) -> H+ + 1-octadecanoyl-2-tetradecanoyl-sn-glycerol-3-phosphate + Choline  (cytosol)
   Genes: PHATRDRAFT_12431 or PHATRDRAFT_46400

96. Phospholipase D (18:0/16:0) (phosphatidylcholine)
   H2O + Phosphatidylcholine(18:0/16:0) -> H+ + 1-octadecanoyl-2-hexadecanoyl-sn-glycerol-3-phosphate + Choline  (cytosol)
   Genes: PHATRDRAFT_12431 or PHATRDRAFT_46400

97. Phospholipase D (18:0/16:1(9Z)) (phosphatidylcholine)
   H2O + Phosphatidylcholine(18:0/16:1(9Z)) -> H+ + 1-octadecanoyl-2-9-hexadecenoyl-sn-glycerol-3-phosphate + Choline  (cytosol)
   Genes: PHATRDRAFT_12431 or PHATRDRAFT_46400

98. Phospholipase D (18:0/18:0) (phosphatidylcholine)
   H2O + Phosphatidylcholine(18:0/18:0) -> H+ + 1,2-dioctadecanoyl-sn-glycerol 3-phosphate + Choline  (cytosol)
   Genes: PHATRDRAFT_12431 or PHATRDRAFT_46400

99. Phospholipase D (18:0/18:1(9Z)) (phosphatidylcholine)
   H2O + Phosphatidylcholine(18:0/18:1(9Z)) -> H+ + 1-octadecanoyl,2-(9Z)-octadecenoyl-sn-glycerol 3-phosphate + Choline  (cytosol)
   Genes: PHATRDRAFT_12431 or PHATRDRAFT_46400

100. Phospholipase D (18:0/20:5(5Z,8Z,11Z,14Z,17Z)) (phosphatidylcholine)
   H2O + Phosphatidylcholine(18:0/20:5(5Z,8Z,11Z,14Z,17Z)) -> H+ + 1-octadecanoyl-2-5,8,11,14,17-eicosapentaenoyl-sn-glycerol-3-phosphate + Choline  (cytosol)
   Genes: PHATRDRAFT_12431 or PHATRDRAFT_46400

101. Phospholipase D (18:0/22:6(4Z,7Z,10Z,13Z,16Z,19Z)) (phosphatidylcholine)
   H2O + Phosphatidylcholine(18:0/22:6(4Z,7Z,10Z,13Z,16Z,19Z)) -> H+ + 1-octadecanoyl-2-4,7,10,13,16,19-docosahexaenoyl-sn-glycerol-3-phosphate + Choline  (cytosol)
   Genes: PHATRDRAFT_12431 or PHATRDRAFT_46400

102. Phospholipase D (18:1(9Z)/14:0) (phosphatidylcholine)
   H2O + Phosphatidylcholine(18:1(9Z)/14:0) -> H+ + 1-9-octadecenoyl-2-tetradecanoyl-sn-glycerol-3-phosphate + Choline  (cytosol)
   Genes: PHATRDRAFT_12431 or PHATRDRAFT_46400

103. Phospholipase D (18:1(9Z)/16:0) (phosphatidylcholine)
   H2O + Phosphatidylcholine(18:1(9Z)/16:0) -> H+ + 1-(9Z)-octadecenoyl,2-hexadecanoyl-sn-glycerol 3-phosphate + Choline  (cytosol)
   Genes: PHATRDRAFT_12431 or PHATRDRAFT_46400

104. Phospholipase D (18:1(9Z)/16:1(9Z)) (phosphatidylcholine)
   H2O + Phosphatidylcholine(18:1(9Z)/16:1(9Z)) -> H+ + 1-(9Z)-octadecenoyl,2-(9Z)-hexadecenoyl-sn-glycerol 3-phosphate + Choline  (cytosol)
   Genes: PHATRDRAFT_12431 or PHATRDRAFT_46400

105. Phospholipase D (18:1(9Z)/18:0) (phosphatidylcholine)
   H2O + Phosphatidylcholine(18:1(9Z)/18:0) -> H+ + 1-9-octadecenoyl-2-octadecanoyl-sn-glycerol-3-phosphate + Choline  (cytosol)
   Genes: PHATRDRAFT_12431 or PHATRDRAFT_46400

106. Phospholipase D (18:1(9Z)/18:1(9Z)) (phosphatidylcholine)
   H2O + Phosphatidylcholine(18:1(9Z)/18:1(9Z)) -> H+ + 1,2-dioctadec-9-enoyl-sn-glycerol 3-phosphate + Choline  (cytosol)
   Genes: PHATRDRAFT_12431 or PHATRDRAFT_46400

107. Phospholipase D (18:1(9Z)/20:5(5Z,8Z,11Z,14Z,17Z)) (phosphatidylcholine)
   H2O + Phosphatidylcholine(18:1(9Z)/20:5(5Z,8Z,11Z,14Z,17Z)) -> H+ + 1-9-octadecenoyl-2-5,8,11,14,17-eicosapentaenoyl-sn-glycerol-3-phosphate + Choline  (cytosol)
   Genes: PHATRDRAFT_12431 or PHATRDRAFT_46400

108. Phospholipase D (18:1(9Z)/22:6(4Z,7Z,10Z,13Z,16Z,19Z)) (phosphatidylcholine)
   H2O + Phosphatidylcholine(18:1(9Z)/22:6(4Z,7Z,10Z,13Z,16Z,19Z)) -> H+ + 1-9-octadecenoyl-2-4,7,10,13,16,19-docosahexaenoyl-sn-glycerol-3-phosphate + Choline  (cytosol)
   Genes: PHATRDRAFT_12431 or PHATRDRAFT_46400

109. Phospholipase D (20:5(5Z,8Z,11Z,14Z,17Z)/14:0) (phosphatidylcholine)
   H2O + Phosphatidylcholine(20:5(5Z,8Z,11Z,14Z,17Z)/14:0) -> H+ + 1-5,8,11,14,17-eicosapentaenoyl-2-tetradecanoyl-sn-glycerol-3-phosphate + Choline  (cytosol)
   Genes: PHATRDRAFT_12431 or PHATRDRAFT_46400

110. Phospholipase A2 (20:5(5Z,8Z,11Z,14Z,17Z)/14:0) (PA)
   H2O + 1-5,8,11,14,17-eicosapentaenoyl-2-tetradecanoyl-sn-glycerol-3-phosphate -> H+ + Tetradecanoate (n-C14:0) + 1-(5Z,8Z,11Z,14Z,17Z)-Eicosapentaenoyl-sn-glycerol-3-phosphate  (cytosol)
   Genes: PHATRDRAFT_45660 or PHATRDRAFT_45518 or PHATRDRAFT_46570 or PHATRDRAFT_49142

111. Fatty acid  CoA ligase  tetradecanoate
   ATP + CoA + Tetradecanoate (n-C14:0) -> Diphosphate + AMP + Tetradecanoyl-CoA (n-C14:0CoA)  (cytosol)
   Genes: PHATRDRAFT_12420 or ACS4 [PHATRDRAFT_45510]

112. Phospholipase D (20:5(5Z,8Z,11Z,14Z,17Z)/16:0) (phosphatidylcholine)
   H2O + Phosphatidylcholine(20:5(5Z,8Z,11Z,14Z,17Z)/16:0) -> H+ + 1-5,8,11,14,17-eicosapentaenoyl-2-hexadecanoyl-sn-glycerol-3-phosphate + Choline  (cytosol)
   Genes: PHATRDRAFT_12431 or PHATRDRAFT_46400

113. Phospholipase A2 (20:5(5Z,8Z,11Z,14Z,17Z)/16:0) (PA)
   H2O + 1-5,8,11,14,17-eicosapentaenoyl-2-hexadecanoyl-sn-glycerol-3-phosphate -> H+ + Hexadecanoate (n-C16:0) + 1-(5Z,8Z,11Z,14Z,17Z)-Eicosapentaenoyl-sn-glycerol-3-phosphate  (cytosol)
   Genes: PHATRDRAFT_45660 or PHATRDRAFT_45518 or PHATRDRAFT_46570 or PHATRDRAFT_49142

114. Fatty acid  CoA ligase  hexadecanoate, EC 6.2.1.3
   ATP + CoA + Hexadecanoate (n-C16:0) -> Diphosphate + AMP + Palmitoyl-CoA (n-C16:0CoA)  (cytosol)
   Genes: PHATRDRAFT_12420 or ACS4 [PHATRDRAFT_45510]

115. Phospholipase D (20:5(5Z,8Z,11Z,14Z,17Z)/16:1(9Z)) (phosphatidylcholine)
   H2O + Phosphatidylcholine(20:5(5Z,8Z,11Z,14Z,17Z)/16:1(9Z)) -> H+ + 1-5,8,11,14,17-eicosapentaenoyl-2-9-hexadecenoyl-sn-glycerol-3-phosphate + Choline  (cytosol)
   Genes: PHATRDRAFT_12431 or PHATRDRAFT_46400

116. Phospholipase A2 (20:5(5Z,8Z,11Z,14Z,17Z)/16:1(9Z)) (PA)
   H2O + 1-5,8,11,14,17-eicosapentaenoyl-2-9-hexadecenoyl-sn-glycerol-3-phosphate -> H+ + Hexadecenoate (n-C16:1) + 1-(5Z,8Z,11Z,14Z,17Z)-Eicosapentaenoyl-sn-glycerol-3-phosphate  (cytosol)
   Genes: PHATRDRAFT_45660 or PHATRDRAFT_45518 or PHATRDRAFT_46570 or PHATRDRAFT_49142

117. Fatty acid  CoA ligase  hexadecenoate
   ATP + CoA + Hexadecenoate (n-C16:1) -> Diphosphate + AMP + Hexadecenoyl-CoA (n-C16:1CoA)  (cytosol)
   Genes: PHATRDRAFT_12420 or ACS4 [PHATRDRAFT_45510]

118. Phospholipase D (20:5(5Z,8Z,11Z,14Z,17Z)/18:0) (phosphatidylcholine)
   H2O + Phosphatidylcholine(20:5(5Z,8Z,11Z,14Z,17Z)/18:0) -> H+ + 1-5,8,11,14,17-eicosapentaenoyl-2-octadecanoyl-sn-glycerol-3-phosphate + Choline  (cytosol)
   Genes: PHATRDRAFT_12431 or PHATRDRAFT_46400

119. Phospholipase A2 (20:5(5Z,8Z,11Z,14Z,17Z)/18:0) (PA)
   H2O + 1-5,8,11,14,17-eicosapentaenoyl-2-octadecanoyl-sn-glycerol-3-phosphate -> H+ + Octadecanoate (n-C18:0) + 1-(5Z,8Z,11Z,14Z,17Z)-Eicosapentaenoyl-sn-glycerol-3-phosphate  (cytosol)
   Genes: PHATRDRAFT_45660 or PHATRDRAFT_45518 or PHATRDRAFT_46570 or PHATRDRAFT_49142

120. Long-chain acyl-CoA synthetase (18:0)
   ATP + CoA + Octadecanoate (n-C18:0) -> Diphosphate + AMP + Octadecanoyl-coa  (cytosol)
   Genes: PHATRDRAFT_12420 or ACS4 [PHATRDRAFT_45510]

121. Octadecanoyl-CoA 9-desaturase
   2 H+ + O2 + Octadecanoyl-coa + 2 Ferrocytochrome b5 -> 2 H2O + Octadecenoyl-CoA (n-C18:1CoA) + 2 Ferricytochrome b5  (cytosol)
   Genes: PTD9 [PHATRDRAFT_28797]

122. Phospholipase D (20:5(5Z,8Z,11Z,14Z,17Z)/18:1(9Z)) (phosphatidylcholine)
   H2O + Phosphatidylcholine(20:5(5Z,8Z,11Z,14Z,17Z)/18:1(9Z)) -> H+ + 1-5,8,11,14,17-eicosapentaenoyl-2-9-octadecenoyl-sn-glycerol-3-phosphate + Choline  (cytosol)
   Genes: PHATRDRAFT_12431 or PHATRDRAFT_46400

123. Phospholipase A2 (20:5(5Z,8Z,11Z,14Z,17Z)/18:1(9Z)) (PA)
   H2O + 1-5,8,11,14,17-eicosapentaenoyl-2-9-octadecenoyl-sn-glycerol-3-phosphate -> H+ + Octadecenoate (n-C18:1) + 1-(5Z,8Z,11Z,14Z,17Z)-Eicosapentaenoyl-sn-glycerol-3-phosphate  (cytosol)
   Genes: PHATRDRAFT_45660 or PHATRDRAFT_45518 or PHATRDRAFT_46570 or PHATRDRAFT_49142

124. Fatty acid  CoA ligase  octadecenoate
   ATP + CoA + Octadecenoate (n-C18:1) -> Diphosphate + AMP + Octadecenoyl-CoA (n-C18:1CoA)  (cytosol)
   Genes: PHATRDRAFT_12420 or ACS4 [PHATRDRAFT_45510]

125. Phospholipase D (20:5(5Z,8Z,11Z,14Z,17Z)/20:5(5Z,8Z,11Z,14Z,17Z)) (phosphatidylcholine)
   H2O + Phosphatidylcholine(20:5(5Z,8Z,11Z,14Z,17Z)/20:5(5Z,8Z,11Z,14Z,17Z)) -> H+ + 1-5,8,11,14,17-eicosapentaenoyl-2-5,8,11,14,17-eicosapentaenoyl-sn-glycerol-3-phosphate + Choline  (cytosol)
   Genes: PHATRDRAFT_12431 or PHATRDRAFT_46400

126. Phospholipase A2 (20:5(5Z,8Z,11Z,14Z,17Z)/20:5(5Z,8Z,11Z,14Z,17Z)) (PA)
   H2O + 1-5,8,11,14,17-eicosapentaenoyl-2-5,8,11,14,17-eicosapentaenoyl-sn-glycerol-3-phosphate -> H+ + Timnodonic acid C20:5, n-3 + 1-(5Z,8Z,11Z,14Z,17Z)-Eicosapentaenoyl-sn-glycerol-3-phosphate  (cytosol)
   Genes: PHATRDRAFT_45660 or PHATRDRAFT_45518 or PHATRDRAFT_46570 or PHATRDRAFT_49142